Arabinogalactan biosynthesis - Mycobacterium - Mycobacterium avium subsp. paratuberculosis E93
KEGG pathway mavu00572
Organism: Mycobacterium avium subsp. paratuberculosis E93 (Prokaryotes > Bacteria > Actinomycetota > Mycobacterium)
The steps and any description are KEGG's general ones. This genome's genes are matched to them by orthology.
Class: Metabolism > Glycan biosynthesis and metabolism

Just like lipoarabinomannan (map00571), arabinogalactan (AG) is a major heteropolysaccharide found on the mycobacterium cell wall. AG consists of a linear galactan chain of galactofuranosyl (Galf) residues covalently connected to peptidoglycan (PG), with branches of three similar arabinan chains comprising arabinofuranosyl (Araf) residues. The non-reducing ends of arabinans are often covalently attached to the long fatty acids of mycolic acids. Thus, the covalently linked network of PG and mycolylated AG, termed the mycolyl-arabinogalactan-peptidoglycan (mAGP) complex, forms an exceptionally robust cell wall and provides a permeability barrier to antibiotics.

Galactofuranan biosynthesis, decaprenyl phosphate + UDP-GlcNAc (+ dTDP-Rha/UDP-Galf) => GL-5 (module M00888, complete in this genome)
1) Decaprenol phosphate + UDP-N-acetyl-D-glucosamine => GlcNAc-pyrophosphoryldecaprenol. UDP-N-acetyl-D-glucosamine + Decaprenol phosphate <=> UMP + GlcNAc-pyrophosphoryldecaprenol (R12075, EC 2.7.8.35). Catalysed by UDP-GlcNAc:undecaprenyl-phosphate/decaprenyl-phosphate GlcNAc-1-phosphate transferase: RE97_06740.
2) GlcNAc-pyrophosphoryldecaprenol + dTDP-L-rhamnose => Rhamnosyl-N-acetyl-glucosaminyl-decaprenyl diphosphate. dTDP-L-rhamnose + GlcNAc-pyrophosphoryldecaprenol <=> dTDP + Rhamnosyl-N-acetyl-glucosaminyl-decaprenyl diphosphate (R12077, EC 2.4.1.289). Catalysed by N-acetylglucosaminyl-diphospho-decaprenol L-rhamnosyltransferase: RE97_01935.
3) Rhamnosyl-N-acetyl-glucosaminyl-decaprenyl diphosphate + UDP-alpha-D-galactofuranose => Glycolipid 3. UDP-alpha-D-galactofuranose + Rhamnosyl-N-acetyl-glucosaminyl-decaprenyl diphosphate <=> UDP + Glycolipid 3 (R12078, EC 2.4.1.287). Catalysed by rhamnopyranosyl-N-acetylglucosaminyl-diphospho-decaprenol beta-1,3/1,4-galactofuranosyltransferase: RE97_18085.
4) Glycolipid 3 => Glycolipid 4. UDP-alpha-D-galactofuranose + Glycolipid 3 <=> UDP + Glycolipid 4 (R12079, EC 2.4.1.287). Catalysed by rhamnopyranosyl-N-acetylglucosaminyl-diphospho-decaprenol beta-1,3/1,4-galactofuranosyltransferase: RE97_18085.
5) Glycolipid 4 => Glycolipid 5. UDP-alpha-D-galactofuranose + Glycolipid 4 <=> UDP + Glycolipid 5 (R12080, EC 2.4.1.288). Catalysed by galactofuranosylgalactofuranosylrhamnosyl-N-acetylglucosaminyl-diphospho-decaprenol beta-1,5/1,6-galactofuranosyltransferase: RE97_18230.

Further reactions
- AGP + Trehalose monomycolate => mAGP. Trehalose monomycolate + AGP <=> alpha,alpha-Trehalose + mAGP (R13278, EC 2.3.1.-). Catalysed by diacylglycerol O-acyltransferase / trehalose O-mycolyltransferase / mycolyltransferase Ag85: RE97_11100, RE97_18210, RE97_01165.

Other genes on the map
- RE97_18120: arabinofuranosyltransferase [K13686; EC 2.4.2.46]
- RE97_18215: membrane protein [K13687; EC 2.4.2.-]
- RE97_05010: membrane protein [K16647; EC 2.4.2.47]
- RE97_18145: arabinosyltransferase [K11385; EC 2.4.2.-]
- RE97_18150: arabinosyltransferase [K11386; EC 2.4.2.-]
- RE97_00410: membrane protein [K16648; EC 2.4.2.-]
- RE97_18070: membrane protein [K22902]

Modules complete in this genome
- Galactofuranan biosynthesis, decaprenyl phosphate + UDP-GlcNAc (+ dTDP-Rha/UDP-Galf) => GL-5 (M00888)
